DL (cumbof/muODE): UDP-alpha-D-galactose biosynthesis
Organism: an organism or community that the file does not name
3 reactions and 2 genes.

reaction | equation | compartment | EC | gene rule | PMID
rxn00214_c0: UDPglucose 4-epimerase | UDP-glucose <-> UDP-galactose | cytosol | 5.1.3.2 | CP102280_1_138 or CP102280_1_1687 | -
rxn00295_c0: UDP-N-acetyl-D-glucosamine 4-epimerase | UDP-N-acetylglucosamine <-> UDP-N-acetyl-D-galactosamine | cytosol | 5.1.3.7 | CP102280_1_138 or CP102280_1_1687 | -
rxn02138_c0: dTDPglucose 4-epimerase | dTDPglucose <-> dTDP-galactose | cytosol | 5.1.3.2 | CP102280_1_138 or CP102280_1_1687 | -

Genes: CP102280_1_138, CP102280_1_1687